One subsystem of AGORA 1.03 Porphyromonas somerae DSM 23386, a genome-scale metabolic model of Porphyromonas somerae DSM 23386: 17 reactions and 13 genes.

1. R07384
   CMP + 2 proton + Plasmenylethanolamine <-> 1-Alkenyl-2-acylglycerol + CDP-ethanolamine(1-)  (cytosol)
   Genes: g.29662.CDS.620

2. Ethanolamine ammonia-lyase, EC 4.3.1.7
   Ethanolamine -> acetaldehyde + Ammonium  (cytosol)
   Genes: g.29662.CDS.100

3. glucosamine-1-phosphate N-acetyltransferase, EC 2.3.1.157, 2.3.1.4
   Acetyl-CoA + D-Glucosamine 1-phosphate -> N-Acetyl-D-glucosamine 1-phosphate + Coenzyme A + proton  (cytosol)
   Genes: unknown gene

4. phosphoglucosamine mutase, EC 5.4.2.10
   D-Glucosamine 1-phosphate <-> D-Glucosamine 6-phosphate  (cytosol)
   Genes: 1122975.3.peg.638

5. DTDP-4-Dehydrorhamnose 3, 5-Epimerase, EC 5.1.3.13
   dTDP-4-dehydro-6-deoxy-alpha-D-glucose(2-) -> dTDP-4-dehydro-6-deoxy-L-mannose(2-)  (cytosol)
   Genes: g.29662.CDS.1765

6. UDP-N-acetylenolpyruvoylglucosamine reductase, EC 1.3.1.98
   proton + Nicotinamide adenine dinucleotide phosphate - reduced + UDP-N-acetyl-3-O-(1-carboxyvinyl)-D-glucosamine -> Nicotinamide adenine dinucleotide phosphate + UDP-N-acetylmuramate  (cytosol)
   Genes: g.29662.CDS.931

7. UDP-N-acetylmuramoyl-L-alanine synthetase, EC 6.3.2.8
   L-alanine + ATP + UDP-N-acetylmuramate -> ADP + proton + hydrogenphosphate + UDP-N-acetylmuramoyl-L-alanine  (cytosol)
   Genes: g.29662.CDS.5

8. UDP-N-acetylmuramoyl-L-alanyl-D-glutamate synthetase, EC 6.3.2.9
   ATP + D-Glutamate + UDP-N-acetylmuramoyl-L-alanine -> ADP + proton + hydrogenphosphate + UDP-N-acetylmuramoyl-L-alanyl-D-glutamate  (cytosol)
   Genes: g.29662.CDS.635

9. UDP-N-acetylmuramoyl-L-alanyl-D-glutamyl-meso-2,6-diaminopimelate synthetase, EC 6.3.2.13
   meso-2,6-Diaminoheptanedioate + ATP + UDP-N-acetylmuramoyl-L-alanyl-D-glutamate -> ADP + proton + hydrogenphosphate + UDP-N-acetylmuramoyl-L-alanyl-D-gamma-glutamyl-meso-2,6-diaminopimelate  (cytosol)
   Genes: g.29662.CDS.471

10. UDP-N-acetylmuramoyl-L-alanyl-D-glutamyl-meso-2,6-diaminopimeloyl-D-alanyl-D-alanine synthetase, EC 6.3.2.10
   D-Alanyl-D-alanine + ATP + UDP-N-acetylmuramoyl-L-alanyl-D-gamma-glutamyl-meso-2,6-diaminopimelate -> ADP + proton + hydrogenphosphate + UDP-N-acetylmuramoyl-L-alanyl-D-glutamyl-meso-2,6-diaminopimeloyl-D-alanyl-D-alanine  (cytosol)
   Genes: g.29662.CDS.153 or g.29662.CDS.768

11. phospho-N-acetylmuramoyl-pentapeptide-transferase (meso-2,6-diaminopimelate), EC 2.7.8.13
   Undecaprenyl phosphate + UDP-N-acetylmuramoyl-L-alanyl-D-glutamyl-meso-2,6-diaminopimeloyl-D-alanyl-D-alanine -> Undecaprenyl-diphospho-N-acetylmuramoyl-L-alanyl-D-glutamyl-meso-2,6-diaminopimeloyl-D-alanyl-D-alanine + UMP  (cytosol)
   Genes: g.29662.CDS.620

12. UDP-N-acetylglucosamine-N-acetylmuramyl-(pentapeptide)pyrophosphoryl-undecaprenol N-acetylglucosamine transferase, EC 2.4.1.227
   UDP-N-acetyl-alpha-D-glucosamine(2-) + Undecaprenyl-diphospho-N-acetylmuramoyl-L-alanyl-D-glutamyl-meso-2,6-diaminopimeloyl-D-alanyl-D-alanine -> proton + Undecaprenyl-diphospho-N-acetylmuramoyl-(N-acetylglucosamine)-L-ala-D-glu-meso-2,6-diaminopimeloyl-D-ala-D-ala + UDP  (cytosol)
   Genes: g.29662.CDS.205

13. Peptidoglycan subunit synthesis
   Peptidoglycan polymer (n-1 subunits) + proton + Undecaprenyl-diphospho-N-acetylmuramoyl-(N-acetylglucosamine)-L-ala-D-glu-meso-2,6-diaminopimeloyl-D-ala-D-ala -> Peptidoglycan polymer (n subunits) + carbon dioxide + Undecaprenyl diphosphate  (cytosol)
   Genes: unknown gene

14. undecaprenyl-diphosphatase
   Water + Undecaprenyl diphosphate -> proton + hydrogenphosphate + Undecaprenyl phosphate  (cytosol)
   Genes: g.29662.CDS.1588

15. phospho-N-acetylmuramoyl-pentapeptide-transferase (gamma-glutamate), EC 2.7.8.13
   UDP-N-acetylmuramoyl-L-alanyl-gamma-D-glutamyl-L-lysyl-D-alanyl-D-alanine + Undecaprenyl phosphate -> Undecaprenyl-diphospho-N-acetylmuramoyl-L-alanyl-gamma-D-glutamyl-L-lysyl-D-alanyl-D-alanine + UMP  (cytosol)
   Genes: g.29662.CDS.620

16. UDP-N-acetylglucosamine-N-acetylmuramyl-(pentapeptide)pyrophosphoryl-undecaprenol N-acetylglucosamine transferase, EC 2.4.1.227
   Undecaprenyl-diphospho-N-acetylmuramoyl-L-alanyl-gamma-D-glutamyl-L-lysyl-D-alanyl-D-alanine + UDP-N-acetyl-alpha-D-glucosamine(2-) -> proton + Undecaprenyl-diphospho-N-acetylmuramoyl-(N-acetylglucosamine)-L-alanyl-gamma-D-glutamyl-L-lysyl-D-alanyl-D-alanine + UDP  (cytosol)
   Genes: g.29662.CDS.205

17. Undecaprenyl diphosphate synthase, EC 2.5.1, 2.5.1.31, 2.5.1.
   Farnesyl diphosphate + 8 Isopentenyl diphosphate -> 8 Diphosphate + Undecaprenyl diphosphate  (cytosol)
   Genes: g.29662.CDS.304

Genes: g.29662.CDS.620, g.29662.CDS.100, 1122975.3.peg.638, g.29662.CDS.1765, g.29662.CDS.471, g.29662.CDS.205, g.29662.CDS.635, g.29662.CDS.5, g.29662.CDS.931, g.29662.CDS.1588, g.29662.CDS.304, g.29662.CDS.153, g.29662.CDS.768

Subsystem: Cell wall biosynthesis